Transport, extracellular in Staphylococcus aureus M1257 (part 2 of 2)
Subsystem of AGORA2 Staphylococcus aureus M1257, a genome-scale metabolic model of Staphylococcus aureus M1257, version 2.01. It holds 190 reactions and 147 genes.

89. Glycyl-L-proline transport via ABC system (GLYPROabc)
   ATP [cytosol] + Glycylproline [extracellular space] + Water [cytosol] => ADP [cytosol] + Glycylproline [cytosol] + proton [cytosol] + hydrogenphosphate [cytosol]
   Genes: (U7I_RS08460 or U7I_RS08440) or (U7I_RS08470 or U7I_RS08430) or (U7I_RS08435 or U7I_RS08455) or U7I_RS15805 or (U7I_RS08450 or U7I_RS04890 or U7I_RS08445)

90. Glycyl-L-tyrosine transport via ABC system (GLYTYRabc)
   ATP [cytosol] + Glycyl-L-tyrosine [extracellular space] + Water [cytosol] => ADP [cytosol] + Glycyl-L-tyrosine [cytosol] + proton [cytosol] + hydrogenphosphate [cytosol]
   Genes: (U7I_RS08440 or U7I_RS08460) or (U7I_RS08430 or U7I_RS08470) or (U7I_RS08435 or U7I_RS08455) or U7I_RS15805 or (U7I_RS04890 or U7I_RS08450 or U7I_RS08445)

91. Glycine Reversible Transport via Proton Symport (GLYt2r)
   Glycine [extracellular space] + proton [extracellular space] <=> Glycine [cytosol] + proton [cytosol]
   Genes: 1158482.3.1582_7.peg or 1158482.3.2305_7.peg

92. H2O Transport via Diffusion (H2Ot)
   Water [extracellular space] <=> Water [cytosol]

93. h2s transport (diffusion) (H2St)
   Hydrogen sulfide [extracellular space] <=> Hydrogen sulfide [cytosol]

94. Heme transport via ABC system (HEMEti), EC 3.6.3.41
   ATP [cytosol] + Water [cytosol] + Protoheme [extracellular space] => ADP [cytosol] + proton [cytosol] + Protoheme [cytosol] + hydrogenphosphate [cytosol]
   Genes: (U7I_RS08675 or U7I_RS04290 or U7I_RS14405) and U7I_RS14395 and U7I_RS14400

95. Mercury (Hg+2) ABC transporter (HG2abc)
   ATP [cytosol] + Water [cytosol] + Hg2+ [cytosol] => ADP [cytosol] + proton [cytosol] + Hg2+ [extracellular space] + hydrogenphosphate [cytosol]
   Genes: U7I_RS16235

96. Transport of L-Histidine by Y+ Transporter (HISCAT1)
   L-histidine [cytosol] <=> L-histidine [extracellular space]
   Genes: 1158482.3.2184_16.peg

97. L-isoleucine reversible transport via proton symport (ILEt2r)
   proton [extracellular space] + L-isoleucine [extracellular space] <=> proton [cytosol] + L-isoleucine [cytosol]
   Genes: U7I_RS10515 or U7I_RS04640 or U7I_RS05235

98. Transport of L-Isoleucine  via Sodium Symport (ILEt4)
   L-isoleucine [extracellular space] + Sodium [extracellular space] => L-isoleucine [cytosol] + Sodium [cytosol]
   Genes: 1158482.3.1297_27.peg

99. Inosine Transport in via Proton Symport, Reversible (INSt2)
   proton [extracellular space] + Inosine [extracellular space] <=> proton [cytosol] + Inosine [cytosol]
   Genes: U7I_RS06225

100. Lactose transport via PEP:Pyr PTS (LACpts), EC 2.8.3.1
   Lactose [extracellular space] + Phosphoenolpyruvate [cytosol] => Lactose 6-phosphate [cytosol] + Pyruvate [cytosol]
   Genes: U7I_RS14470 or U7I_RS14475 or U7I_RS14470

101. L-leucine reversible transport via proton symport (LEUt2r)
   proton [extracellular space] + L-leucine [extracellular space] <=> proton [cytosol] + L-leucine [cytosol]
   Genes: U7I_RS10515 or U7I_RS05235 or U7I_RS04640

102. Transport of L-Leucine via Sodium Symport (LEUt4)
   L-leucine [extracellular space] + Sodium [extracellular space] => L-leucine [cytosol] + Sodium [cytosol]
   Genes: 1158482.3.1297_27.peg

103. L-lysine transport out via proton antiport (cytoplasm to extracellular) (LYSt3)
   proton [extracellular space] + L-lysine [cytosol] => proton [cytosol] + L-lysine [extracellular space]
   Genes: U7I_RS07630

104. L-Lactate Reversible Transport via Proton Symport (L_LACt2r)
   proton [extracellular space] + L-lactate [extracellular space] <=> proton [cytosol] + L-lactate [cytosol]
   Genes: U7I_RS04270 or U7I_RS15315

105. na1[c]/malate symporter (MALNAt)
   L-malate [extracellular space] + Sodium [extracellular space] <=> L-malate [cytosol] + Sodium [cytosol]
   Genes: U7I_RS16910

106. L-malate reversible transport via proton symport (MALt2r)
   proton [extracellular space] + L-malate [extracellular space] <=> proton [cytosol] + L-malate [cytosol]
   Genes: U7I_RS16910

107. maltohexaose transport via ABC system (MALTHXabc)
   ATP [cytosol] + Water [cytosol] + Maltohexaose [extracellular space] => ADP [cytosol] + proton [cytosol] + Maltohexaose [cytosol] + hydrogenphosphate [cytosol]
   Genes: U7I_RS04785 or U7I_RS04790 or U7I_RS04775 or U7I_RS04780

108. Maltotriose transport via ABC system (MALTTRabc), EC 3.6.3
   ATP [cytosol] + Water [cytosol] + maltotriose [extracellular space] => ADP [cytosol] + proton [cytosol] + maltotriose [cytosol] + hydrogenphosphate [cytosol]
   Genes: U7I_RS04790 and U7I_RS04785 and U7I_RS04780 and U7I_RS04775

109. maltose transport via ABC system (MALTabc), EC 3.6.3.19
   ATP [cytosol] + Water [cytosol] + Maltose [extracellular space] => ADP [cytosol] + proton [cytosol] + Maltose [cytosol] + hydrogenphosphate [cytosol]
   Genes: U7I_RS04775 or U7I_RS04775 or (U7I_RS04785 and U7I_RS04780 and U7I_RS04790)

110. maltose transport via PEP:Pyr PTS (MALTpts)
   Maltose [extracellular space] + Phosphoenolpyruvate [cytosol] => Maltose 6-phosphate [cytosol] + Pyruvate [cytosol]
   Genes: U7I_RS08905 and U7I_RS04915 and U7I_RS04915 and unknown gene

111. Mannose-6-phosphate transport via phosphate antiport (MAN6Pt6_2)
   D-Mannose 6-phosphate [extracellular space] + 2 hydrogenphosphate [cytosol] => D-Mannose 6-phosphate [cytosol] + 2 hydrogenphosphate [extracellular space]
   Genes: U7I_RS04815

112. mannose transport via ABC transporter (MANabc)
   ATP [cytosol] + Water [cytosol] + D-Mannose [extracellular space] => ADP [cytosol] + proton [cytosol] + D-Mannose [cytosol] + hydrogenphosphate [cytosol]

113. D-mannose transport via PEP:Pyr PTS (MANpts)
   D-Mannose [extracellular space] + Phosphoenolpyruvate [cytosol] => D-Mannose 6-phosphate [cytosol] + Pyruvate [cytosol]
   Genes: unknown gene and U7I_RS16650 and U7I_RS08905 and U7I_RS16650 and U7I_RS16650

114. L-methionyl-L-alanine transport via ABC system (METALAabc)
   ATP [cytosol] + Water [cytosol] + L-methionyl-L-alanine [extracellular space] => ADP [cytosol] + proton [cytosol] + L-methionyl-L-alanine [cytosol] + hydrogenphosphate [cytosol]
   Genes: (U7I_RS08440 or U7I_RS08460) or (U7I_RS08430 or U7I_RS08470) or (U7I_RS08455 or U7I_RS08435) or U7I_RS15805 or (U7I_RS04890 or U7I_RS08450 or U7I_RS08445)

115. D-methionine transport via ABC system (METDabc)
   ATP [cytosol] + Water [cytosol] + D-Methionine [extracellular space] => ADP [cytosol] + proton [cytosol] + D-Methionine [cytosol] + hydrogenphosphate [cytosol]
   Genes: (U7I_RS05865 or U7I_RS07695) and (U7I_RS05870 or U7I_RS07700) and unknown gene

116. L-methionine S-oxide transport via ABC system (METSOX1abc)
   ATP [cytosol] + Water [cytosol] + L-Methionine Sulfoxide [extracellular space] => ADP [cytosol] + proton [cytosol] + L-Methionine Sulfoxide [cytosol] + hydrogenphosphate [cytosol]
   Genes: unknown gene and (U7I_RS05870 or U7I_RS07700) and (U7I_RS07695 or U7I_RS05865)

117. L-methionine R-oxide transport via ABC system (METSOX2abc)
   ATP [cytosol] + Water [cytosol] + L-methionine-R-sulfoxide [extracellular space] => ADP [cytosol] + proton [cytosol] + L-methionine-R-sulfoxide [cytosol] + hydrogenphosphate [cytosol]
   Genes: unknown gene and (U7I_RS05870 or U7I_RS07700) and (U7I_RS07695 or U7I_RS05865)

118. L-methionine transport via ABC system (METabc)
   ATP [cytosol] + Water [cytosol] + L-methionine [extracellular space] => ADP [cytosol] + proton [cytosol] + L-methionine [cytosol] + hydrogenphosphate [cytosol]
   Genes: 1158482.3.2549_28.peg or 1158482.3.2551_26.peg or 1158482.3.379_23.peg or 1158482.3.380_24.peg or 1158482.3.730_23.peg

119. L-methionine reversible transport via proton symport (METt2r)
   proton [extracellular space] + L-methionine [extracellular space] <=> proton [cytosol] + L-methionine [cytosol]
   Genes: 1158482.3.2194.peg

120. Menaquinone Secretion/ Uptake (Menaquinone 8) (MK8t)
   Menaquinone 8 [cytosol] <=> Menaquinone 8 [extracellular space]

121. mannitol transport via PEP:Pyr PTS (MNLpts)
   D-Mannitol [extracellular space] + Phosphoenolpyruvate [cytosol] => D-Mannitol 1-phosphate [cytosol] + Pyruvate [cytosol]
   Genes: U7I_RS08905 and U7I_RS14270 and U7I_RS14260 and U7I_RS14260 and unknown gene

122. manganese transport via ABC system (MNabc), EC 3.6.3.35
   ATP [cytosol] + Water [cytosol] + Mn2+ [extracellular space] => ADP [cytosol] + proton [cytosol] + Mn2+ [cytosol] + hydrogenphosphate [cytosol]
   Genes: U7I_RS06780 and U7I_RS06770 and U7I_RS06775 and unknown gene

123. manganese transport in via proton symport (MNt2)
   proton [extracellular space] + Mn2+ [extracellular space] => proton [cytosol] + Mn2+ [cytosol]
   Genes: U7I_RS09010

124. Menaquinone 7 secretion (MQN7te)
   Menaquinone 7 [cytosol] => Menaquinone 7 [extracellular space]

125. Nicotinic acid transport by proton symport reversible (NACt2r)
   proton [cytosol] + Nicotinate [cytosol] <=> proton [extracellular space] + Nicotinate [extracellular space]

126. sodium transport out via proton antiport (NAt3)
   proton [extracellular space] + Sodium [cytosol] => proton [cytosol] + Sodium [extracellular space]
   Genes: (U7I_RS06760 or U7I_RS08540 or U7I_RS15670) or (U7I_RS14985 and (U7I_RS06760 or U7I_RS08540 or U7I_RS15670))

127. Nicotinamide transport by proton symport reversible (NCAMt2r)
   proton [cytosol] + Nicotinamide [cytosol] <=> proton [extracellular space] + Nicotinamide [extracellular space]

128. Transport of Ammonium ion (NH4tb), EC 3.2.1.18
   Ammonium [extracellular space] <=> Ammonium [cytosol]

129. nickel transport via ABC system (NIabc), EC 3.6.3.24
   ATP [cytosol] + Water [cytosol] + nickel [extracellular space] => ADP [cytosol] + proton [cytosol] + nickel [cytosol] + hydrogenphosphate [cytosol]
   Genes: U7I_RS16925

130. nitrate transport in via proton symport (NO3t2)
   proton [extracellular space] + Nitrate [extracellular space] => proton [cytosol] + Nitrate [cytosol]
   Genes: U7I_RS15415

131. nitrate transport in via nitrite antiport (NO3t7)
   Nitrite [cytosol] + Nitrate [extracellular space] => Nitrite [extracellular space] + Nitrate [cytosol]
   Genes: 1158482.3.2256_15.peg

132. O2 transport in via diffusion (O2t5i)
   O2 [extracellular space] => O2 [cytosol]

133. Lead (Pb+2) ABC transporter (PBt)
   ATP [cytosol] + Water [cytosol] + Lead [cytosol] => ADP [cytosol] + proton [cytosol] + Lead [extracellular space] + hydrogenphosphate [cytosol]
   Genes: U7I_RS16235

134. pimelate transport via diffusion, reversible (PIMEtr)
   Pimelate [extracellular space] <=> Pimelate [cytosol]

135. phosphate transport via ABC system (PIabc), EC 3.6.3.27
   ATP [cytosol] + Water [cytosol] + hydrogenphosphate [extracellular space] => ADP [cytosol] + proton [cytosol] + 2 hydrogenphosphate [cytosol]
   Genes: U7I_RS10425 and U7I_RS10420 and U7I_RS10415 and U7I_RS10410

136. PIt6b irreversible (PIt6bi)
   proton [extracellular space] + hydrogenphosphate [extracellular space] => proton [cytosol] + hydrogenphosphate [cytosol]
   Genes: U7I_RS06940

137. PIt7ir
   3 Sodium [extracellular space] + hydrogenphosphate [extracellular space] => 3 Sodium [cytosol] + hydrogenphosphate [cytosol]
   Genes: U7I_RS04245

138. Pantothenate sodium symporter (PNTOt4)
   Sodium [extracellular space] + (R)-Pantothenate [extracellular space] => Sodium [cytosol] + (R)-Pantothenate [cytosol]
   Genes: 1158482.3.1790_1.peg

139. Diphosphate export via proton symport (PPIt2e)
   proton [cytosol] + Diphosphate [cytosol] => proton [extracellular space] + Diphosphate [extracellular space]
   Genes: U7I_RS06940

140. Transport of Proline via Pat4 (PROPAT4te)
   L-proline [extracellular space] <=> L-proline [cytosol]
   Genes: U7I_RS06490

141. L proline transport in via proton symport (PROt2)
   proton [extracellular space] + L-proline [extracellular space] => proton [cytosol] + L-proline [cytosol]
   Genes: U7I_RS06490

142. Na+/Proline-L Symporter (PROt4)
   Sodium [extracellular space] + L-proline [extracellular space] => Sodium [cytosol] + L-proline [cytosol]
   Genes: U7I_RS13125

143. Putrescine-ABC transport (PTRCabc), EC 3.6.3.31
   ATP [cytosol] + Water [cytosol] + Putrescine [extracellular space] => ADP [cytosol] + proton [cytosol] + hydrogenphosphate [cytosol] + Putrescine [cytosol]
   Genes: U7I_RS08995 and unknown genes and U7I_RS08985 and U7I_RS08980 and U7I_RS08990 and unknown gene

144. riboflavin transport in via proton symport reversible (RIBFLVt2r)
   proton [extracellular space] + Riboflavin [extracellular space] <=> proton [cytosol] + Riboflavin [cytosol]
   Genes: U7I_RS10875

145. salicin transport via PEP:Pyr PTS (SALCpts)
   Phosphoenolpyruvate [cytosol] + Salicin [extracellular space] => Pyruvate [cytosol] + Salicin 6-phosphate [cytosol]
   Genes: unknown genes and U7I_RS08905 and unknown gene

146. D sorbitol transport via PEPPyr PTS (SBTpts)
   Phosphoenolpyruvate [cytosol] + D-glucitol [extracellular space] => Pyruvate [cytosol] + D-Sorbitol 6-phosphate [cytosol]
   Genes: unknown genes and U7I_RS08905 and unknown gene

147. L-serine reversible transport via proton symport (SERt2r)
   proton [extracellular space] + L-serine [extracellular space] <=> proton [cytosol] + L-serine [cytosol]
   Genes: U7I_RS15665 or U7I_RS11900

148. Siroheme transport via ABC system (SHEMEabc)
   ATP [cytosol] + Water [cytosol] + Siroheme [extracellular space] => ADP [cytosol] + proton [cytosol] + hydrogenphosphate [cytosol] + Siroheme [cytosol]

149. sulfate transport in via proton symport (SO4t2)
   proton [extracellular space] + sulfate [extracellular space] <=> proton [cytosol] + sulfate [cytosol]

150. spermidine transport via ABC system (SPMDabc), EC 3.6.3.31
   ATP [cytosol] + Water [cytosol] + Spermidine [extracellular space] => ADP [cytosol] + proton [cytosol] + hydrogenphosphate [cytosol] + Spermidine [cytosol]
   Genes: unknown genes and U7I_RS08995 and U7I_RS08990 and unknown gene and U7I_RS08985 and U7I_RS08980

151. succinate transport via proton symport (SUCCt2r)
   proton [extracellular space] + Succinate [extracellular space] <=> proton [cytosol] + Succinate [cytosol]

152. sucrose transport via PEP:Pyr PTS (SUCpts), EC 2.7.1.69
   Phosphoenolpyruvate [cytosol] + Sucrose [extracellular space] => Pyruvate [cytosol] + Sucrose 6-phosphate [cytosol]
   Genes: unknown gene and U7I_RS15370 and U7I_RS08905 and U7I_RS15370

153. Thymidine Transport in via Proton Symport Reversible (THMDt2r)
   proton [extracellular space] + Thymidine [extracellular space] <=> proton [cytosol] + Thymidine [cytosol]
   Genes: U7I_RS06225

154. Thymidine Transport in via Sodium Symport (THMDt4)
   Sodium [extracellular space] + Thymidine [extracellular space] => Sodium [cytosol] + Thymidine [cytosol]
   Genes: U7I_RS05270

155. thiamine transport via ABC system (THMabc)
   ATP [cytosol] + Water [cytosol] + Thiamin [extracellular space] => ADP [cytosol] + proton [cytosol] + hydrogenphosphate [cytosol] + Thiamin [cytosol]

156. Thiamine Transprot (Passive - Red Blood Cell) (THMtrbc)
   Thiamin [extracellular space] <=> Thiamin [cytosol]

157. Trimethylamine N-oxide transport via proton symport, reversible (TMAOt2r)
   proton [extracellular space] + Trimethylamine N-oxide [extracellular space] <=> proton [cytosol] + Trimethylamine N-oxide [cytosol]

158. Trimethylamine transport via proton symport, reversible (TMAt2r)
   proton [extracellular space] + trimethylamine [extracellular space] <=> proton [cytosol] + trimethylamine [cytosol]

159. trehalose transport via PEP:Pyr PTS (TREpts), EC 2.7.1.69
   Phosphoenolpyruvate [cytosol] + Trehalose [extracellular space] => Pyruvate [cytosol] + alpha,alpha-Trehalose 6-phosphate [cytosol]
   Genes: unknown gene and U7I_RS05920 and U7I_RS05920 and U7I_RS08905

160. uracil transport in via proton symport (URAt2)
   proton [extracellular space] + uracil [extracellular space] => proton [cytosol] + uracil [cytosol]
   Genes: U7I_RS09480

161. Urea Transport via Facilitate Diffusion (UREAt)
   Urea [extracellular space] <=> Urea [cytosol]
   Genes: U7I_RS14920

162. Uridine Transport in via Proton Symport Reversible (URIt2r)
   proton [extracellular space] + Uridine [extracellular space] <=> proton [cytosol] + Uridine [cytosol]
   Genes: U7I_RS06225

163. Uridine Transport in via Sodium Symport (URIt4)
   Sodium [extracellular space] + Uridine [extracellular space] => Sodium [cytosol] + Uridine [cytosol]
   Genes: U7I_RS05270

164. L-valine reversible transport via proton symport (VALt2r)
   proton [extracellular space] + L-valine [extracellular space] <=> proton [cytosol] + L-valine [cytosol]
   Genes: U7I_RS04640 or U7I_RS05235 or U7I_RS10515

165. L-Valine Transport in via Sodium Symport (VALt4)
   Sodium [extracellular space] + L-valine [extracellular space] => Sodium [cytosol] + L-valine [cytosol]
   Genes: 1158482.3.1297_27.peg

166. xanthine transport in via proton symport (XANt2)
   proton [extracellular space] + Xanthine [extracellular space] => proton [cytosol] + Xanthine [cytosol]
   Genes: 1158482.3.332.peg

167. zinc transport via ABC system (ZNabc), EC 3.6.3.5
   ATP [cytosol] + Water [cytosol] + Zinc [extracellular space] => ADP [cytosol] + proton [cytosol] + hydrogenphosphate [cytosol] + Zinc [cytosol]
   Genes: U7I_RS11220 and unknown gene and U7I_RS11225

168. Major Facilitator (Mfs) Tcdb:2.A.18.6.3 (r1144)
   L-glutamate [extracellular space] + Sodium [extracellular space] => L-glutamate [cytosol] + Sodium [cytosol]
   Genes: U7I_RS15205

169. Free Diffusion (r1421)
   formaldehyde [extracellular space] <=> formaldehyde [cytosol]

170. Major Facilitator(MFS) TCDB:2.A.1.14.6 (r2137)
   Chloride [extracellular space] <=> Chloride [cytosol]

171. 7-Aminoclonazepam transport, reversible, hypothetical reaction (t7ACZP)
   7-Aminoclonazepam [extracellular space] <=> 7-Aminoclonazepam [cytosol]

172. 7-Amino Nitrozepam transport, reversible, hypothetical reaction (tANZP)
   7-Amino Nitrozepam [extracellular space] <=> 7-Amino Nitrozepam [cytosol]

173. Chloramphenicol transport, reversible, hypothetical reaction (tCAP)
   Chloramphenicol [extracellular space] <=> Chloramphenicol [cytosol]

174. Clonazepam transport, reversible, hypothetical reaction (tCZP)
   Clonazepam [extracellular space] <=> Clonazepam [cytosol]

175. Nitrosochloramphenicol transport, reversible, hypothetical reaction (tNCAP)
   Nitrosochloramphenicol [extracellular space] <=> Nitrosochloramphenicol [cytosol]

176. Nitrazepam transport, reversible, hypothetical reaction (tNZP)
   Nitrazepam, Benzalin, Neozepam [extracellular space] <=> Nitrazepam, Benzalin, Neozepam [cytosol]

177. Adenosylcobalamin transport via ABC system (ADOCBLabc)
   Adenosylcobalamin [extracellular space] + ATP [cytosol] + Water [cytosol] => Adenosylcobalamin [cytosol] + ADP [cytosol] + proton [cytosol] + hydrogenphosphate [cytosol]
   Genes: 1158482.3.2045_55.peg or 1158482.3.528_55.peg

178. Release of B12 by SIMPle Diffusion (CBLTDe)
   Adenosylcobalamin [cytosol] => Adenosylcobalamin [extracellular space]

179. Cob(1)alamin transport via ABC system (CBL1abc), EC 3.6.3.33
   ATP [cytosol] + Cob(I)alamin [extracellular space] + Water [cytosol] => ADP [cytosol] + Cob(I)alamin [cytosol] + proton [cytosol] + hydrogenphosphate [cytosol]

180. Cobalamin secretion (CBl1te)
   Cob(I)alamin [cytosol] => Cob(I)alamin [extracellular space]

181. Copper transport via ABC system (Cuabc), EC 3.6.3.4
   ATP [cytosol] + Cu2+ [extracellular space] + Water [cytosol] => ADP [cytosol] + Cu2+ [cytosol] + proton [cytosol] + hydrogenphosphate [cytosol]
   Genes: U7I_RS16235

182. Copper export via ATPase (Cut1), EC 3.6.3, 3.6.3.4
   ATP [cytosol] + Cu2+ [cytosol] + Water [cytosol] => ADP [cytosol] + Cu2+ [extracellular space] + proton [cytosol] + hydrogenphosphate [cytosol]
   Genes: U7I_RS16235

183. H+/K+ Gastric/Non-Gastric P-ATPase And ABC ATPase (HKt), EC 3.6.3.10, 3.6.3.12
   ATP [cytosol] + Water [cytosol] + potassium [extracellular space] => ADP [cytosol] + proton [extracellular space] + potassium [cytosol] + hydrogenphosphate [cytosol]
   Genes: (U7I_RS04115 or U7I_RS13890) or (U7I_RS04110 or U7I_RS13895) or (U7I_RS04120 or U7I_RS13885)

184. potassium transport via uniport reversible (facilitated diffusion) (Kt1r)
   potassium [extracellular space] <=> potassium [cytosol]

185. potassium proton antiporter irreversible (Kt3)
   proton [extracellular space] + potassium [cytosol] => proton [cytosol] + potassium [extracellular space]
   Genes: U7I_RS08925

186. ammonium transport out via K+ antiport (NH4t4)
   potassium [cytosol] + Ammonium [extracellular space] => potassium [extracellular space] + Ammonium [cytosol]
   Genes: U7I_RS13700

187. magnesium transport via ABC system (MG2abc), EC 3.6.3.2
   ATP [cytosol] + Water [cytosol] + magnesium [extracellular space] => ADP [cytosol] + proton [cytosol] + magnesium [cytosol] + hydrogenphosphate [cytosol]

188. magnesium transport in/out via permease (no H+) (MGt5)
   magnesium [cytosol] <=> magnesium [extracellular space]
   Genes: U7I_RS15365 or U7I_RS15215

189. D-ribose transport out via ABC system (RIBABCte)
   ATP [cytosol] + Water [cytosol] + D-ribose [cytosol] => ADP [cytosol] + proton [cytosol] + hydrogenphosphate [cytosol] + D-ribose [extracellular space]
   Genes: unknown genes and U7I_RS05050 and unknown gene

190. D-ribose transport via ABC system (RIBabc), EC 3.6.3.17
   ATP [cytosol] + Water [cytosol] + D-ribose [extracellular space] => ADP [cytosol] + proton [cytosol] + hydrogenphosphate [cytosol] + D-ribose [cytosol]
   Genes: (unknown gene and U7I_RS05050 and unknown genes or U7I_RS05055